Path2Models BMID000000141599: Linoleic acid metabolism
Organism: Ailuropoda melanoleuca
4 reactions and 23 genes.
The model assigns no subsystems; reactions are grouped by the KEGG pathway of their KEGG reaction, so a group may be only a fragment of its pathway. Arrows are two-way because the pipeline did not curate directions.

1. R07055 (MNXR17106_i), EC 1.14.14.1
   H2O + NADP(+) + 9,10-epoxy-12-cis-octadecenoate <-> H(+) + linoleate + dioxygen + NADPH  (intracellular)
   Genes: LOC100468534 or LOC100471407 or CYP2E1 or LOC100472647 or LOC100472774 or CYP2J2

2. R07056 (MNXR60358_i), EC 1.14.13.-, 1.14.14.1
   H2O + NADP(+) + (+)-vernolate <-> H(+) + linoleate + dioxygen + NADPH  (intracellular)
   Genes: LOC100468534 or LOC100471407 or CYP2E1 or LOC100472647 or LOC100472774 or CYP2J2

3. Linoleate:oxygen 13-oxidoreductase (MNXR7416_i), EC 1.13.11.12, 1.13.11.31, 1.13.11.33
   linoleate + dioxygen <-> 13(S)-HPODE(1-)  (intracellular)
   Genes: ALOX15

4. Phosphatidylcholine 2-acylhydrolase (MNXR48787_i), EC 3.1.1.4
   linoleate + 1-acylglycerophosphocholine <-> a 1,2-diacyl-sn-glycero-3-phosphocholine + H2O  (intracellular)
   Genes: LOC100463545 or PLA2G2F or PLA2G2C or PLA2G4F or PLA2G4D or PLA2G4E or PLA2G10 or PLA2G6 or PLA2G1B or PLA2G12A or PLAAT3 or LOC100478212 or PLA2G3 or PLA2G12B or PLA2G4A or PLA2G5

Genes: LOC100468534, LOC100471407, CYP2E1, LOC100472647, LOC100472774, CYP2J2, ALOX15, LOC100463545, PLA2G2F, PLA2G2C, PLA2G4F, PLA2G4D, PLA2G4E, PLA2G10, PLA2G6, PLA2G1B, PLA2G12A, PLAAT3, LOC100478212, PLA2G3, PLA2G12B, PLA2G4A, PLA2G5